Cardiolipin Biosynthesis CL(i-15:0/i-15:0/18:0/i-18:0) (PW599606)

Organism: Bos taurus
Category: Metabolic
Propagated by homology from PW450887

Summary:
Cardiolipin (CL) is an important component of the inner mitochondrial membrane where it constitutes about 20% of the total lipid composition. It is essential for the optimal function of numerous enzymes that are involved in mitochondrial energy metabolism (Wikipedia). Cardiolipin biosynthesis occurs mainly in the mitochondria, but there also exists an alternative synthesis route for CDP-diacylglycerol that takes place in the endoplasmic reticulum. This second route may supplement this pathway. All membrane-localized enzymes are coloured dark green in the image. First, dihydroxyacetone phosphate (or glycerone phosphate) from glycolysis is used by the cytosolic enzyme glycerol-3-phosphate dehydrogenase [NAD(+)] to synthesize sn-glycerol 3-phosphate. Second, the mitochondrial outer membrane enzyme glycerol-3-phosphate acyltransferase esterifies an acyl-group to the sn-1 position of sn-glycerol 3-phosphate to form 1-acyl-sn-glycerol 3-phosphate (lysophosphatidic acid or LPA). Third, the enzyme 1-acyl-sn-glycerol-3-phosphate acyltransferase converts LPA into phosphatidic acid (PA or 1,2-diacyl-sn-glycerol 3-phosphate) by esterifying an acyl-group to the sn-2 position of the glycerol backbone. PA is then transferred to the inner mitochondrial membrane to continue cardiolipin synthesis. Fourth, magnesium-dependent phosphatidate cytidylyltransferase catalyzes the conversion of PA into CDP-diacylglycerol. Fifth, CDP-diacylglycerol--glycerol-3-phosphate 3-phosphatidyltransferase synthesizes phosphatidylglycerophosphate (PGP). Sixth, phosphatidylglycerophosphatase and protein-tyrosine phosphatase dephosphorylates PGP to form phosphatidylglycerol (PG). Last, cardiolipin synthase catalyzes the synthesis of cardiolipin by transferring a phosphatidyl group from a second CDP-diacylglycerol to PG. It requires a divalent metal cation cofactor.

Proteins:
Glycerol-3-phosphate dehydrogenase [NAD(+)], cytoplasmic (GPD1, Q5EA88); Glycerol-3-phosphate dehydrogenase [NAD(+)], cytoplasmic (GPD1, Q2HJE6); Phosphatidate cytidylyltransferase 2 (CDS2, A0JNC1); CDP-diacylglycerol--glycerol-3-phosphate 3-phosphatidyltransferase, mitochondrial (PGS1, Q2KJ28); Glycerol-3-phosphate acyltransferase; 1-Acyl-sn-glycerol-3-phosphate acyltransferase epsilon; Phosphatidylglycerophosphatase and protein-tyrosine phosphatase 1; Cardiolipin synthase

Genes in the diagram:
GPAM, AGPAT4, PTPMT1, CRLS1

Metabolites:
CDP-DG(i-15:0/i-15:0); Coenzyme A; Cytidine monophosphate; Cytidine triphosphate; Dihydroxyacetone phosphate; Glycerol 3-phosphate; Hydrogen Ion; Isopentadecanoyl-CoA; LysoPA(i-15:0/0:0); NAD; NADH; PA(i-15:0/i-15:0); PG(16:0/16:0); Phosphate; Pyrophosphate; Water

Reactions among these elements:
1. Dihydroxyacetone phosphate + NADH => Glycerol 3-phosphate + NAD; catalyst: Glycerol-3-phosphate dehydrogenase [NAD(+)], cytoplasmic (GPD1)
2. Isopentadecanoyl-CoA + Glycerol 3-phosphate => Coenzyme A + LysoPA(i-15:0/0:0); catalyst: Glycerol-3-phosphate acyltransferase